Alanine and aspartate metabolism in Bacteroides finegoldii DSM 17565
Subsystem of AGORA 1.03 Bacteroides finegoldii DSM 17565, a genome-scale metabolic model of Bacteroides finegoldii DSM 17565. It holds 9 reactions and 19 genes.

- L-alanine <=> D-alanine in the cytosol. Alanine Racemase (EC 5.1.1.1), encoded by 483215.6.peg.1338.
- 2 D-alanine + ATP => ADP + D-Alanyl-D-alanine + H+ + phosphate in the cytosol. D-alanine--D-alanine ligase (EC 6.3.2.4), encoded by 483215.6.peg.2666.
- N(omega)-(L-Arginino)succinate <=> L-argininium(1+) + Fumarate in the cytosol. Argininosuccinate Lyase (EC 4.3.2.1), encoded by 483215.6.peg.2646 or 483215.6.peg.776.
- L-aspartate(1-) + ATP + L-citrulline <=> AMP + N(omega)-(L-Arginino)succinate + H+ + Diphosphate in the cytosol. argininosuccinate synthase, reversible, encoded by 483215.6.peg.2607.
- L-aspartate(1-) + ATP + L-glutamine + H2O => AMP + L-asparagine + L-glutamate(1-) + H+ + Diphosphate in the cytosol. Asparagine Synthase (Glutamine-Hydrolysing) (EC 6.3.5.4), encoded by 483215.6.peg.1733.
- L-asparagine + H2O => L-aspartate(1-) + Ammonium in the cytosol. L-Asparagine Amidohydrolase / Cyanoamino Acid Metabolism / Nitrogen Metabolism Ec:3.5.1.1 Ec:3.5.1.38, encoded by 483215.6.peg.1709 or 483215.6.peg.2916 or 483215.6.peg.3425.
- L-aspartate(1-) + ATP + Ammonium => AMP + L-asparagine + H+ + Diphosphate in the cytosol. asparagine synthetase (EC 6.3.1.1, 6.3.5.4), encoded by 483215.6.peg.1612.
- L-aspartate(1-) => Fumarate + Ammonium in the cytosol. L-aspartase (EC 4.3.1.1), encoded by 483215.6.peg.1384 or 483215.6.peg.242 or 483215.6.peg.2914 or 483215.6.peg.3424.
- 2-Oxoglutarate + L-aspartate(1-) <=> L-glutamate(1-) + Oxaloacetate in the cytosol. Aspartate Transaminase (EC 2.6.1.1), encoded by 483215.6.peg.2034 or 483215.6.peg.2659 or 483215.6.peg.3436 or 483215.6.peg.3870 or 483215.6.peg.723.